Pyrimidine metabolism in Bifidobacteriaceae bacterium NR044
Subsystem of 2676752.3 (emmamglass/bacterialvaginosis_interactions), a genome-scale metabolic model of Bifidobacteriaceae bacterium NR044. It holds 34 reactions and 35 genes.
The model file names no subsystems; reactions are grouped by the subsystem or pathway that their identifiers have in BiGG, VMH, KEGG or MetaCyc, so a group may be only a fragment of its pathway.
The model names genes by KEGG entries, such as gva:HMPREF0424_0917. These are probably homologs, not this organism's own genes.

reaction | equation | compartment | EC | gene rule | PMID
CARBPSYN-RXN | H2CO3 + H2O + 2 ATP + L-Glutamine -> Carbamoylphosphate + 2 ADP + Phosphate + L-Glutamate + 2 H+ | cytosol | 6.3.5.5 | haxi:HAALTHF_04080n or gva:HMPREF0424_0917 or gva:HMPREF0424_0918 or taa:NMY3_02481 | -
ASPCARBTRANS-RXN | L-Aspartate + Carbamoylphosphate -> Phosphate + H+ + N-Carbamoyl-L-aspartate | cytosol | 2.1.3.2 | gva:HMPREF0424_0927 | -
Dihydroorotase | N-Carbamoyl-L-aspartate + H+ <-> S-Dihydroorotate + H2O | cytosol | 3.5.2.3 | gva:HMPREF0424_0926 | -
(S)-dihydroorotate:quinone oxidoreductase | Chinone + S-Dihydroorotate <-> Orotate + Quinol | cytosol | 1.3.5.2 | gva:HMPREF0424_0305 | -
OPRT | PPi + H+ + Orotidylic acid <-> PRPP + Orotate | cytosol | 2.4.2.10 | bla:BLA_0674 or gva:HMPREF0424_0921 | -
UMP diphosphorylase | Uracil + PRPP -> PPi + H+ + UMP | cytosol | 2.4.2.9 | gva:HMPREF0424_0079 | -
Ump Kinase | ATP + H+ + UMP <-> ADP + UDP | cytosol | 2.7.4.14, 2.7.4.22, 2.7.4.4 | oek:FFI11_013145 or gvg:HMPREF0421_20809 | -
Rxnqt-4150 | H2O + UMP -> Phosphate + Uridine | cytosol | 3.1.3.5 | bana:BARAN1_0251 | -
Uridine:Phosphate Alpha-D-Ribosyltransferase | Uridine + Phosphate <-> Uracil + Ribose 1-phosphate | cytosol | 2.4.2.2, 2.4.2.3 | atm:ANT_25940 | -
deoxyuridine:orthophosphate 2-deoxy-D-ribosyltransferase | Deoxyuridine + Phosphate <-> deoxyribose-1-phosphate + Uracil | cytosol | 2.4.2.1, 2.4.2.23, 2.4.2.3 | atm:ANT_25940 | -
dTTP:uridine 5'-phosphotransferase | Uridine + TTP <-> H+ + UMP + dTDP | cytosol | 2.7.1.48 | - | -
Thymidylate Kinase | ATP + H+ + dTMP <-> dTDP + ADP | cytosol | 2.7.4.12, 2.7.4.13, 2.7.4.9 | gva:HMPREF0424_1272 | -
(S)-Dihydroorotate:Nad+ Oxidoreductase | NAD + S-Dihydroorotate <-> NADH + H+ + Orotate | cytosol | 1.3.1.14, 1.3.3.2 | gva:HMPREF0424_0923 | -
P1,P4-Bis(5'-Uridyl)-Tetraphosphate Uridylohydrolase | UppppU + H2O -> UTP + UMP + H+ | cytosol | 3.6.1.17 | pas:Pars_2202 | -
CTP aminohydrolase | H2O + CTP + H+ <-> NH3 + UTP | cytosol | 3.5.4.13 | gva:HMPREF0424_1348 | -
CTP synthase | H2O + ATP + L-Glutamine + UTP -> ADP + Phosphate + L-Glutamate + CTP + 2 H+ | cytosol | 6.3.4.2 | gva:HMPREF0424_0382 | -
Utp:Ammonia Ligase (Adp-Forming) | ATP + NH3 + UTP -> ADP + Phosphate + CTP + 2 H+ | cytosol | 6.3.4.2 | gva:HMPREF0424_0382 | -
ATP:pseudouridine 5'-phosphotransferase | Pseudouridine + ATP <-> Pseudouridine 5'-phosphate + ADP + H+ | cytosol | 2.7.1.83 | gva:HMPREF0424_0317 | -
ODCase | Orotidylic acid + H+ -> CO2 + UMP | cytosol | 4.1.1.23 | gva:HMPREF0424_0925 or gva:HMPREF0424_0916 | -
Cytidylate Kinase | ATP + CMP + H+ <-> ADP + CDP | cytosol | 2.7.4.14, 2.7.4.25 | oek:FFI11_013145 | -
2'-Deoxycytidine diphosphate:oxidized-thioredoxin 2'-oxidoreductase | CDP + trdrd <-> dCDP + H2O + trdox | cytosol | 1.17.4.1 | gvh:HMPREF9231_0189 or jpo:G7058_09485 or kcr:Kcr_0134 or gva:HMPREF0424_0176 | -
Cytidylate Kinase | dCMP + ATP + H+ <-> ADP + dCDP | cytosol | 2.7.4.14, 2.7.4.25 | oek:FFI11_013145 | -
2'-Deoxyuridine 5'-diphosphate:oxidized-thioredoxin | UDP + trdrd <-> dUDP + H2O + trdox | cytosol | 1.17.4.1 | gvh:HMPREF9231_0189 or jpo:G7058_09485 or kcr:Kcr_0134 or gva:HMPREF0424_0176 | -
ATP:dUMP phosphotransferase | ATP + H+ + dUMP <-> ADP + dUDP | cytosol | 2.7.4.4, 2.7.4.9 | gva:HMPREF0424_1272 | -
Atp:Dudp Phosphotransferase | ATP + dUDP <-> ADP + dUTP | cytosol | 2.7.4.6 | - | -
Dutp Pyrophosphatase | dUTP + H2O -> dUMP + PPi + 2 H+ | cytosol | 3.6.1.19, 3.6.1.23 | gva:HMPREF0424_0703 or gva:HMPREF0424_0340 or cst:CLOST_0588 | -
5,10-Methylenetetrahydrofolate:dUMP C-methyltransferase | 5-10-Methylenetetrahydrofolate + dUMP -> dTMP + Dihydrofolate | cytosol | 2.1.1.45 | gva:HMPREF0424_0404 | -
5'-nucleotidase (dTMP) | H2O + dTMP -> Thymidine + Phosphate | cytosol | 3.1.3.35, 3.1.3.5 | bana:BARAN1_0251 | -
5'-Nucleotidase (Dump) | H2O + dUMP -> Phosphate + Deoxyuridine | cytosol | 3.1.3.5 | bana:BARAN1_0251 | -
Dctp Deaminase | dCTP + H2O + H+ <-> NH3 + dUTP | cytosol | 3.5.4.13 | gva:HMPREF0424_1348 | -
Thioredoxin Reductase (Nadph) | NADPH + H+ + trdox <-> NADP + trdrd | cytosol | 1.6.4.5, 1.8.1.9 | gva:HMPREF0424_0054 or mter:4434518_02166 or fll:EI427_00450 or sfu:Sfum_3874 | -
5'-Nucleotidase (Dcmp) | H2O + dCMP -> Deoxycytidine + Phosphate | cytosol | 3.1.3.-, 3.1.3.5 | bana:BARAN1_0251 | -
Cytidine-5'-Monophosphate Phosphohydrolase | H2O + CMP -> Cytidine + Phosphate | cytosol | 3.1.3.5, 3.1.3.91 | bana:BARAN1_0251 | -
Cytidine-5'-Monophosphate Phosphoribohydrolase | H2O + CMP <-> Cytosine + alpha-D-Ribose 5-phosphate | cytosol | 3.2.2.10 | prag:EKN56_03970 | -

Genes: gva:HMPREF0424_0926, haxi:HAALTHF_04080n, gva:HMPREF0424_0917, gva:HMPREF0424_0918, taa:NMY3_02481, gva:HMPREF0424_0703, gva:HMPREF0424_0340, cst:CLOST_0588, gva:HMPREF0424_0305, gvh:HMPREF9231_0189, jpo:G7058_09485, kcr:Kcr_0134, gva:HMPREF0424_0176, pas:Pars_2202, gva:HMPREF0424_0054, mter:4434518_02166, fll:EI427_00450, sfu:Sfum_3874, gva:HMPREF0424_0317, gva:HMPREF0424_0925, gva:HMPREF0424_0916, oek:FFI11_013145, gvg:HMPREF0421_20809, bla:BLA_0674, gva:HMPREF0424_0921, gva:HMPREF0424_0404, gva:HMPREF0424_0079, gva:HMPREF0424_0923, atm:ANT_25940, bana:BARAN1_0251, gva:HMPREF0424_1348, gva:HMPREF0424_0382, gva:HMPREF0424_1272, gva:HMPREF0424_0927, prag:EKN56_03970